One subsystem of EMBL GEMs Agrobacterium rhizogenes OK036, a genome-scale metabolic model of Agrobacterium rhizogenes OK036: 11 reactions and 2 genes.
The model file names no subsystems; reactions are grouped by the subsystem or pathway that their identifiers have in BiGG, VMH, KEGG or MetaCyc, so a group may be only a fragment of its pathway.

- 3 H+ + (S)-Methylmalonyl-CoA + 2 NADPH + Arachidic acid → CO2 + CoA + H2O + 2 NADP+ + Methyl behenic acid in the cytosol. FASm220, encoded by WP_051982965.1.
- 3 H+ + (S)-Methylmalonyl-CoA + 2 NADPH + Methyl behenic acid → CO2 + CoA + H2O + 2 NADP+ + Dimethyl lignoceric acid in the cytosol. FASm240, encoded by WP_051982965.1.
- 3 H+ + (S)-Methylmalonyl-CoA + 2 NADPH + Dimethyl lignoceric acid → CO2 + CoA + H2O + 2 NADP+ + Tri-methyl hexacosanoate in the cytosol. FASm260, encoded by WP_051982965.1.
- 3 H+ + (S)-Methylmalonyl-CoA + 2 NADPH + Tri-methyl hexacosanoate → CO2 + CoA + H2O + 2 NADP+ + Tetra-methyl octacosanoate in the cytosol. FASm280, encoded by WP_051982965.1.
- 2 H+ + 2 Tetra-methyl octacosanoate + Phthiocerol A → 2 H2O + Phthiocerol dimycocerosate A (Mtb) in the cytosol. PDIMAS, encoded by WP_034484595.1.
- 5 L Glutamyl L alanine → L-Alanine + 5-Oxoproline in the cytosol. GGLUCT2, no gene assigned.
- Acyl carrier protein + Arachidyl coenzyme A ⇌ CoA + Eicosanoyl-ACP (n-C20:0) in the cytosol. ARACHTA, no gene assigned.
- 14 H+ + 2 Malonyl-CoA + 2 (S)-Methylmalonyl-CoA + 10 NADPH + Eicosanoyl-ACP (n-C20:0) → 2 CO2 + 4 CoA + 5 H2O + 10 NADP+ + Phthiocerol precursor bound ACP in the cytosol. PREPTHS, no gene assigned.
- H2O + Phthiocerol precursor bound ACP → Acyl carrier protein + H+ + Phthiocerol precursor in the cytosol. PREPHACPH, no gene assigned.
- H+ + Phthiocerol precursor → CO2 + Phthiodolone in the cytosol. PHTHDLS, no gene assigned.
- S-Adenosyl-L-methionine + NADPH + Phthiodolone → S-Adenosyl-L-homocysteine + NADP+ + Phthiocerol A in the cytosol. PHTHS, no gene assigned.

Genes: WP_051982965.1, WP_034484595.1

Subsystem: Membrane Metabolism